PlantCoreMetabolism v1.3.0 (AnyaLindstromBattle/Thesis): Exchange and demand reactions
Organism: an organism or community that the file does not name
19 reactions.

Boundary reactions, pool, both ways: X_pi; X_CO2; X_Mg; X_SO4; X_GLC; X_NITRATE; X_Ca; X_H; X_NH4; X_H2O; X_Biomass; X_K; X_Sucrose; X Phloem contribution; X_O2; X_Photon.
Boundary reactions, biomass, enters the system: Palmitate.
Boundary reactions, cytoplasm, leaves the system: POLY_HYDROXY_BUTYRATE_c_accum.
Boundary reactions, plastid, leaves the system: POLY_HYDROXY_BUTYRATE_p_accum.